KBase model GCF_000023065.1: Riboflavin metabolism
Organism: Tolumonas auensis DSM 9187
9 reactions and 9 genes.
The model file names no subsystems; reactions are grouped by the subsystem or pathway that their identifiers have in BiGG, VMH, KEGG or MetaCyc, so a group may be only a fragment of its pathway.

- D-Ribulose5-phosphate → Formate + H+ + 3-4-dihydroxy-2-butanone4-phosphate in the cytosol. D-ribulose 5-phosphate formate-lyase (L-3,4-dihydroxybutan-2-one 4-phosphate-forming) (EC 4.1.99.12), encoded by TOLA_RS12845 and TOLA_RS06480 and TOLA_RS05640 and TOLA_RS09280.
- 4--1-D-Ribitylamino-5-aminouracil + 3-4-dihydroxy-2-butanone4-phosphate ⇌ 2 H2O + Phosphate + H+ + 6-7-Dimethyl-8--1-D-ribityllumazine in the cytosol. 5-amino-6-(D-ribitylamino)uracil butanedionetransferase (EC 2.5.1.78), encoded by TOLA_RS12840.
- H+ + 2 6-7-Dimethyl-8--1-D-ribityllumazine → Riboflavin + 4--1-D-Ribitylamino-5-aminouracil in the cytosol. 6,7-Dimethyl-8-(1-D-ribityl)lumazine:6,7-dimethyl-8-(1-D-ribityl)lumazine 2,3-butanediyltransferase (EC 2.5.1.9), encoded by TOLA_RS12850 and TOLA_RS05405.
- ATP + Riboflavin ⇌ ADP + FMN + H+ in the cytosol. ATP:riboflavin 5'-phosphotransferase (EC 2.7.1.26), encoded by TOLA_RS15155.
- ATP + FMN → PPi + FAD in the cytosol. ATP:FMN adenylyltransferase (EC 2.7.7.2), encoded by TOLA_RS15155.
- 3 H2O + GTP → PPi + Formate + 3 H+ + 2,5-Diamino-6-(5'-phosphoribosylamino)-4-pyrimidineone in the cytosol. GTP 7,8-8,9-dihydrolase (diphosphate-forming) (EC 3.5.4.25), encoded by TOLA_RS06480 and TOLA_RS12845 and TOLA_RS09280.
- H2O + H+ + 2,5-Diamino-6-(5'-phosphoribosylamino)-4-pyrimidineone → NH3 + 5-Amino-6--5-phosphoribosylaminouracil in the cytosol. 2,5-Diamino-6-hydroxy-4-(5-phosphoribosylamino)-pyrimidine 2-aminohydrolase (EC 3.5.4.26), encoded by TOLA_RS12855.
- NADP + 5-Amino-6--5-phosphoribitylaminouracil ⇌ NADPH + H+ + 5-Amino-6--5-phosphoribosylaminouracil in the cytosol. 5-amino-6-(5-phosphoribitylamino)uracil:NADP+ 1'-oxidoreductase (EC 1.1.1.193), encoded by TOLA_RS12855.
- H2O + 5-Amino-6--5-phosphoribitylaminouracil → Phosphate + 4--1-D-Ribitylamino-5-aminouracil in the cytosol. pyrimidine phosphatase (EC 3.1.3.-, 3.1.3.104), no gene assigned.